Betalain biosynthesis in Lactiplantibacillus plantarum WCFS1
Subsystem of model_Lplantarum (BioSystemsUM/merlinv4_paper), a genome-scale metabolic model of Lactiplantibacillus plantarum WCFS1. It holds 12 reactions.

1. Dopamine quinone <=> 2-Descarboxy-cyclo-dopa (R08833__in)
   Dopamine quinone <=> 2-Descarboxy-cyclo-dopa  (inside)

2. 2-Descarboxy-cyclo-dopa + Betalamic acid <=> 2-Descarboxy-betanidin + H2O (R08834__in)
   Betalamic acid + 2-Descarboxy-cyclo-dopa <=> H2O + 2-Descarboxy-betanidin  (inside)

3. Dopaquinone <=> 2-Carboxy-2,3-dihydro-5,6-dihydroxyindole (R02962__in)
   Dopaquinone <=> 2-Carboxy-2,3-dihydro-5,6-dihydroxyindole  (inside)

4. 2-Carboxy-2,3-dihydro-5,6-dihydroxyindole + Betalamic acid <=> Betanidin + H2O (R08821__in)
   2-Carboxy-2,3-dihydro-5,6-dihydroxyindole + Betalamic acid <=> H2O + Betanidin  (inside)

5. Dopaxanthin quinone <=> Betanidin (R08829__in)
   Dopaxanthin quinone <=> Betanidin  (inside)

6. 4,5-seco-Dopa <=> Betalamic acid + H2O (R08837__in)
   4,5-seco-Dopa <=> H2O + Betalamic acid  (inside)

7. 3-Methoxytyramine + Betalamic acid <=> 3-Methoxytyramine-betaxanthin + H2O (R08831__in)
   3-Methoxytyramine + Betalamic acid <=> H2O + 3-Methoxytyramine-betaxanthin  (inside)

8. cyclo-Dopa-glucuronylglucoside + Betalamic acid <=> Amaranthin + H2O (R08818__in)
   cyclo-Dopa-glucuronylglucoside + Betalamic acid <=> H2O + Amaranthin  (inside)

9. 3,4-Dihydroxy-L-phenylalanine + Betalamic acid <=> Dopaxanthin + H2O (R08827__in)
   Betalamic acid + 3,4-Dihydroxy-L-phenylalanine <=> H2O + Dopaxanthin  (inside)

10. Dopamine + Betalamic acid <=> Miraxanthin-V + H2O (R08835__in)
   Dopamine + Betalamic acid <=> H2O + Miraxanthin-V  (inside)

11. cyclo-Dopa 5-O-glucoside + Betalamic acid <=> Betanin + H2O (R08820__in)
   cyclo-Dopa 5-O-glucoside + Betalamic acid <=> H2O + Betanin  (inside)

12. L-Tyrosine + Betalamic acid <=> Portulacaxanthin II + H2O (R08825__in)
   L-Tyrosine + Betalamic acid <=> H2O + Portulacaxanthin II  (inside)